One subsystem of The Consensus Genome-Scale Metabolic Model of Yeast (hongzhonglu/digital_cell_course), a genome-scale metabolic model of Saccharomyces cerevisiae S288C: 9 reactions and 9 genes.

reaction | equation | compartment | EC | gene rule | PMID
hydroxymethylglutaryl CoA reductase | 3-hydroxy-3-methylglutaryl-CoA + 2 H+ + 2 NADPH => (R)-mevalonate + CoA + 2 NADP(+) | cytoplasm | 1.1.1.34 | HMG2 [YLR450W] or HMG1 [YML075C] | -
mevalonate kinase (atp) | (R)-mevalonate + ATP => (R)-5-phosphomevalonic acid + ADP + H+ | cytoplasm | 2.7.1.36 | ERG12 [YMR208W] | -
phosphomevalonate kinase | (R)-5-phosphomevalonic acid + ATP => (R)-5-diphosphomevalonic acid + ADP | cytoplasm | 2.7.4.2 | ERG8 [YMR220W] | -
mevalonate pyrophoshate decarboxylase | (R)-5-diphosphomevalonic acid + ATP => ADP + CO2 + isopentenyl diphosphate + phosphate | cytoplasm | 4.1.1.33 | MVD1 [YNR043W] | -
dimethylallyltranstransferase | isopentenyl diphosphate + prenyl diphosphate(3-) => diphosphate + geranyl diphosphate | cytoplasm | 2.5.1.1, 2.5.1.10 | ERG20 [YJL167W] | -
geranyltranstransferase | geranyl diphosphate + isopentenyl diphosphate => farnesyl diphosphate + diphosphate | cytoplasm | 2.5.1.1, 2.5.1.10 | ERG20 [YJL167W] | -
isopentenyl-diphosphate D-isomerase | isopentenyl diphosphate <=> prenyl diphosphate(3-) | cytoplasm | 5.3.3.2 | IDI1 [YPL117C] | -
hydroxymethylglutaryl CoA synthase | acetoacetyl-CoA + acetyl-CoA + H2O => 3-hydroxy-3-methylglutaryl-CoA + CoA + H+ | mitochondrion | 2.3.3.10 | ERG13 [YML126C] | -
S-Adenosyl-L-methionine:protein-C-terminal-S-farnesyl-L-cysteine O-methyltransferase | S-adenosyl-L-methionine + Protein C-terminal S-farnesyl-L-cysteine <=> S-adenosyl-L-homocysteine + Protein C-terminal S-farnesyl-L-cysteine methyl ester | cytoplasm | 2.1.1.100 | STE14 [YDR410C] | -

Subsystem: Terpenoid backbone biosynthesis